Pentose and glucuronate interconversions - Rhodococcus sp. M8
KEGG pathway rhmm00040
Organism: Rhodococcus sp. M8 (Prokaryotes > Bacteria > Actinomycetota > Rhodococcus)
Derived from the reference map by orthology, which does not show that the pathway is active here.
Only part of this genome's gene assignments is listed here.
Class: Metabolism > Carbohydrate metabolism

Reactions
D-Xylulose <=> D-Xylulose 5-phosphate. ATP + D-Xylulose <=> ADP + D-Xylulose 5-phosphate (R01639, EC 2.7.1.17). Catalysed by xylulokinase: xylB (ISO16_25585).
